AGORA 1.03 Bacteroides uniformis ATCC 8492: Pyrimidine synthesis
Organism: Bacteroides uniformis ATCC 8492
25 reactions and 19 genes.

- 2 ATP + L-glutamine + H2O + Bicarbonate -> 2 ADP + Carbamoyl phosphate + L-glutamate(1-) + 2 H+ + phosphate in the cytosol. Carbamoyl-Phosphate Synthase (Glutamine-Hydrolysing) (EC 6.3.5.5), encoded by (411479.10.peg.2023 and 411479.10.peg.2024) or 411479.10.peg.2961.
- L-aspartate(1-) + Carbamoyl phosphate -> N-Carbamoyl-L-aspartate + H+ + phosphate in the cytosol. aspartate carbamoyltransferase (EC 2.1.3.2), encoded by 411479.10.peg.2704.
- (S)-dihydroorotate + H2O <-> N-Carbamoyl-L-aspartate + H+ in the cytosol. Dihydroorotase (EC 3.5.2.3), encoded by 411479.10.peg.1579.
- ATP + L-glutamine + H2O + UTP -> ADP + CTP + L-glutamate(1-) + 2 H+ + phosphate in the cytosol. CTP Synthase (Glutamine) (EC 6.3.4.2), encoded by 411479.10.peg.2738.
- (S)-dihydroorotate + Ubiquinone-8 -> Orotate + Ubiquinol-8 in the cytosol. dihydoorotic acid dehydrogenase (quinone8), encoded by 411479.1.peg.2103 and 411479.1.peg.2104.
- Orotate + 5-Phospho-alpha-D-ribose 1-diphosphate -> Orotidine 5-phosphate + Diphosphate in the cytosol. Orotidine-5-phosphate pyrophosphate phosphoribosyltransferase, encoded by 411479.10.peg.726.
- H+ + Orotidine 5-phosphate -> CO2 + UMP in the cytosol. Orotidine-5-Phosphate Decarboxylase (EC 4.1.1.23), encoded by 411479.10.peg.83.
- (S)-dihydroorotate + Menaquinone 8 -> Menaquinol 8 + Orotate in the cytosol. dihydroorotic acid (menaquinone-8), encoded by 411479.10.peg.2103 and 411479.10.peg.2104.
- (S)-dihydroorotate + Fumarate -> Orotate + Succinate in the cytosol. Fumarate dependent DHORD (EC 1.3.98.1), no gene assigned.
- (S)-dihydroorotate + O2 -> Hydrogen peroxide + Orotate in the cytosol. (S)-Dihydroorotateoxygen oxidoreductase (EC 1.3.99.11), encoded by 411479.1.peg.2103 and 411479.1.peg.2104.
- ATP + Uridine -> ADP + H+ + UMP in the cytosol. Uridine Kinase (ATP:Uridine) (EC 2.7.1.213, 2.7.1.48), encoded by 411479.1.peg.3408 or 411479.1.peg.4016.
- Cytidine + dCTP -> CMP + dCDP + H+ in the cytosol. cytidine kinase (dCTP:Cytidine), encoded by 411479.1.peg.4016.
- Cytidine + dUTP -> CMP + dUDP + H+ in the cytosol. cytidine kinase (dUTP:Cytidine), encoded by 411479.1.peg.4016.
- Cytidine + dATP -> CMP + dADP + H+ in the cytosol. cytidine kinase (dATP:Cytidine), encoded by 411479.1.peg.4016.
- Cytidine + dGTP -> CMP + dGDP + H+ in the cytosol. cytidine kinase (dGTP:Cytidine), encoded by 411479.1.peg.4016.
- Cytidine + dTTP -> CMP + dTDP + H+ in the cytosol. cytidine kinase (dTTP:Cytidine), encoded by 411479.1.peg.4016.
- GTP + Uridine -> GDP + H+ + UMP in the cytosol. uridine kinase (GTP:Uridine) (EC 2.7.1.48), encoded by 411479.1.peg.3408 or 411479.1.peg.4016.
- ITP(3-) + Uridine -> H+ + IDP(3-) + UMP in the cytosol. Urik3 (EC 2.7.1.48), encoded by 411479.1.peg.3408 or 411479.1.peg.4016.
- Uridine + UTP -> H+ + UDP + UMP in the cytosol. uridine kinase (UTP:Uridine), encoded by 411479.1.peg.4016.
- dCTP + Uridine -> dCDP + H+ + UMP in the cytosol. uridine kinase (dCTP:Uridine), encoded by 411479.1.peg.4016.
- dUTP + Uridine -> dUDP + H+ + UMP in the cytosol. uridine kinase (dUTP:Uridine), encoded by 411479.1.peg.4016.
- dATP + Uridine -> dADP + H+ + UMP in the cytosol. uridine kinase (dATP:Uridine), encoded by 411479.1.peg.4016.
- dGTP + Uridine -> dGDP + H+ + UMP in the cytosol. uridine kinase (dGTP:Uridine), encoded by 411479.1.peg.4016.
- dTTP + Uridine -> dTDP + H+ + UMP in the cytosol. uridine kinase (dTTP:Uridine), encoded by 411479.1.peg.4016.
- alpha-D-Ribose 5-phosphate + uracil <-> H2O + Pseudouridine 5-phosphate in the cytosol. yUMP synthetase, encoded by (411479.1.peg.1482 and 411479.1.peg.2394 and 411479.1.peg.744) or (411479.1.peg.60 and 411479.1.peg.797).

Genes: 411479.10.peg.2704, 411479.10.peg.2023, 411479.10.peg.2024, 411479.10.peg.2961, 411479.10.peg.2738, 411479.1.peg.2103, 411479.1.peg.2104, 411479.10.peg.2103, 411479.10.peg.2104, 411479.10.peg.1579, 411479.10.peg.83, 411479.10.peg.726, 411479.1.peg.3408, 411479.1.peg.4016, 411479.1.peg.1482, 411479.1.peg.2394, 411479.1.peg.744, 411479.1.peg.60, 411479.1.peg.797